One subsystem of Path2Models BMID000000141494, a genome-scale metabolic model of Geobacillus thermodenitrificans (strain NG80-2): 70 reactions and 78 genes.
The model assigns no subsystems; reactions are grouped by the KEGG pathway of their KEGG reaction, so a group may be only a fragment of its pathway. Arrows are two-way because the pipeline did not curate directions.

1. ATP:UMP phosphotransferase, EC 2.7.4.14, 2.7.4.22, 2.7.4.25, 2.7.4.4
   UDP + ADP <=> ATP + UMP(2-)  (intracellular)
   Genes: GTNG_1105 or GTNG_2163 or MetaCyc_GIXT_1175_MONOMER or MetaCyc_GIXT_2241_MONOMER

2. UMP:diphosphate phospho-alpha-D-ribosyltransferase, EC 2.4.2.9
   uracil + 5-phosphoribosyl diphosphate <=> diphosphate(3-) + UMP(2-)  (intracellular)
   Genes: GTNG_1004 or GTNG_3313 or MetaCyc_GIXT_3406_MONOMER or MetaCyc_GIXT_1076_MONOMER

3. Orotidine-5'-phosphate:diphosphate phospho-alpha-D-ribosyl-transferase, EC 2.4.2.10
   orotate + 5-phosphoribosyl diphosphate <=> diphosphate(3-) + orotidine 5'-phosphate(3-)  (intracellular)
   Genes: GTNG_1013 or MetaCyc_GIXT_1085_MONOMER

4. orotidine-5'-phosphate carboxy-lyase (UMP-forming), EC 4.1.1.23
   H(+) + orotidine 5'-phosphate(3-) <=> CO(2) + UMP(2-)  (intracellular)
   Genes: GTNG_1012 or MetaCyc_GIXT_1084_MONOMER

5. ATP:uridine 5'-phosphotransferase, EC 2.7.1.48
   H(+) + ADP + UMP(2-) <=> uridine + ATP  (intracellular)
   Genes: GTNG_1303 or GTNG_2481 or MetaCyc_GIXT_1375_MONOMER or MetaCyc_GIXT_2558_MONOMER

6. UTP:uridine 5'-phosphotransferase, EC 2.7.1.48
   2 H(+) + UDP + UMP(2-) <=> UTP (3-) + uridine  (intracellular)
   Genes: GTNG_1303 or GTNG_2481

7. GTP:uridine 5'-phosphotransferase, EC 2.7.1.48
   H(+) + uridine + GTP <=> H(+) + GDP(2-) + UMP(2-)  (intracellular)
   Genes: GTNG_1303 or GTNG_2481 or MetaCyc_GIXT_1375_MONOMER or MetaCyc_GIXT_2558_MONOMER

8. GTP:cytidine 5'-phosphotransferase, EC 2.7.1.-, 2.7.1.48
   H(+) + cytidine + GTP <=> H(+) + GDP(2-) + CMP  (intracellular)
   Genes: GTNG_1303 or GTNG_2481

9. ITP:uridine 5'-phosphotransferase, EC 2.7.1.48
   2 H(+) + UMP(2-) + IDP <=> uridine + ITP(3-)  (intracellular)
   Genes: GTNG_1303 or GTNG_2481

10. ITP:cytidine 5'-phosphotransferase, EC 2.7.1.48
   2 H(+) + CMP + IDP <=> cytidine + ITP(3-)  (intracellular)
   Genes: GTNG_1303 or GTNG_2481

11. ATP:cytidine 5'-phosphotransferase, EC 2.7.1.-, 2.7.1.48, 2.7.1.76
   H(+) + CMP + ADP <=> ATP + cytidine  (intracellular)
   Genes: GTNG_1303 or GTNG_2481

12. UTP:cytidine 5'-phosphotransferase, EC 2.7.1.48
   2 H(+) + UDP + CMP <=> UTP (3-) + cytidine  (intracellular)
   Genes: GTNG_1303 or GTNG_2481

13. dATP:cytidine 5'-phosphotransferase, EC 2.7.1.48
   H(+) + CMP + dADP <=> dATP + cytidine  (intracellular)
   Genes: GTNG_1303 or GTNG_2481

14. dGTP:cytidine 5'-phosphotransferase, EC 2.7.1.48
   2 H(+) + CMP + dGDP <=> cytidine + dGTP(3-)  (intracellular)
   Genes: GTNG_1303 or GTNG_2481

15. dTTP:cytidine 5'-phosphotransferase, EC 2.7.1.48
   2 H(+) + dTDP + CMP <=> cytidine + dTTP(3-)  (intracellular)
   Genes: GTNG_1303 or GTNG_2481

16. dCTP:cytidine 5'-phosphotransferase, EC 2.7.1.48
   2 H(+) + CMP + dCDP <=> cytidine + dCTP(3-)  (intracellular)
   Genes: GTNG_1303 or GTNG_2481

17. dUTP:cytidine 5'-phosphotransferase, EC 2.7.1.48
   2 H(+) + CMP + dUDP <=> cytidine + dUTP(3-)  (intracellular)
   Genes: GTNG_1303 or GTNG_2481

18. Cytidine aminohydrolase, EC 3.5.4.5
   H(+) + H2O + cytidine <=> NH4(+) + uridine  (intracellular)
   Genes: GTNG_2426 or MetaCyc_GIXT_2503_MONOMER

19. UTP:ammonia ligase (ADP-forming), EC 6.3.4.2
   2 H(+) + CTP(3-) + ADP + phosphate <=> UTP (3-) + NH4(+) + ATP  (intracellular)
   Genes: GTNG_3334

20. dCMP aminohydrolase, EC 3.5.4.12, 3.5.4.14
   H(+) + H2O + dCMP(2-) <=> NH4(+) + dUMP  (intracellular)
   Genes: GTNG_2452

21. ATP:dUMP phosphotransferase, EC 2.7.4.14, 2.7.4.22, 2.7.4.25, 2.7.4.4, 2.7.4.9, 2.7.4.-
   dUDP + ADP <=> dUMP + ATP  (intracellular)
   Genes: GTNG_0023

22. ATP:deoxyuridine 5'-phosphotransferase, EC 2.7.1.21, 2.7.1.76
   H(+) + dUMP + ADP <=> ATP + 2'-deoxyuridine  (intracellular)
   Genes: GTNG_3325 or MetaCyc_GIXT_3418_MONOMER

23. Deoxycytidine aminohydrolase, EC 3.5.4.14, 3.5.4.5
   H(+) + H2O + 2'-deoxycytidine <=> NH4(+) + 2'-deoxyuridine  (intracellular)
   Genes: GTNG_2426

24. deoxyuridine:orthophosphate 2-deoxy-D-ribosyltransferase, EC 2.4.2.1, 2.4.2.2, 2.4.2.23, 2.4.2.4
   2'-deoxyuridine + phosphate <=> uracil + 2-deoxy-alpha-D-ribose 1-phosphate(2-)  (intracellular)
   Genes: GTNG_1427 or GTNG_2244 or MetaCyc_GIXT_2321_MONOMER

25. thymidine:phosphate deoxy-alpha-D-ribosyltransferase, EC 2.4.2.2, 2.4.2.4
   thymidine + phosphate <=> thymine + 2-deoxy-alpha-D-ribose 1-phosphate(2-)  (intracellular)
   Genes: MetaCyc_GIXT_2321_MONOMER

26. uracil hydro-lyase (adding D-ribose 5-phosphate;pseudouridine-5'-phosphate-forming), EC 3.2.-.-, 4.2.1.70
   H2O + pseudouridine 5'-phosphate(2-) <=> uracil + D-ribose 5-phosphate  (intracellular)
   Genes: GTNG_1232 or MetaCyc_GIXT_2289_MONOMER

27. Uridine:phosphate alpha-D-ribosyltransferase, EC 2.4.2.2, 2.4.2.3
   uridine + phosphate <=> uracil + alpha-D-ribose 1-phosphate(2-)  (intracellular)
   Genes: MetaCyc_GIXT_2321_MONOMER

28. Cytidine:orthophosphate alpha-D-ribosyltransferase, EC 2.4.2.2
   cytidine + phosphate <=> alpha-D-ribose 1-phosphate(2-) + cytosine  (intracellular)
   Genes: GTNG_2243

29. Cytidine ribohydrolase, EC 3.2.2.1, 3.2.2.3, 3.2.2.8
   H2O + cytidine <=> beta-D-ribose + cytosine  (intracellular)
   Genes: GTNG_2243

30. Cytosine aminohydrolase, EC 3.5.4.1
   H(+) + H2O + cytosine <=> NH4(+) + uracil  (intracellular)
   Genes: MetaCyc_GIXT_20_MONOMER

31. dCTP aminohydrolase, EC 3.5.4.13, 3.5.4.14
   H(+) + H2O + dCTP(3-) <=> NH4(+) + dUTP(3-)  (intracellular)

32. dUTP:uridine 5'-phosphotransferase, EC 2.7.1.48
   2 H(+) + dUDP + UMP(2-) <=> uridine + dUTP(3-)  (intracellular)
   Genes: GTNG_1303 or GTNG_2481

33. ATP:dUDP phosphotransferase, EC 2.7.4.6
   H(+) + ATP + dUDP <=> dUTP(3-) + ADP  (intracellular)
   Genes: GTNG_2143 or MetaCyc_GIXT_2222_MONOMER

34. dUTP nucleotidohydrolase, EC 3.6.1.19, 3.6.1.23
   H2O + dUTP(3-) <=> H(+) + diphosphate(3-) + dUMP  (intracellular)
   Genes: GTNG_2593

35. 5,10-Methylenetetrahydrofolate:dUMP C-methyltransferase, EC 2.1.1.45
   (6R)-5,10-methylenetetrahydrofolate + dUMP <=> dTMP + dihydrofolate(2-)  (intracellular)
   Genes: GTNG_1671 or MetaCyc_GIXT_1750_MONOMER

36. ATP:dTMP phosphotransferase, EC 2.7.4.12, 2.7.4.9
   dTDP + ADP <=> dTMP + ATP  (intracellular)
   Genes: GTNG_0023 or MetaCyc_GIXT_33_MONOMER

37. ATP:thymidine 5'-phosphotransferase, EC 2.7.1.21
   H(+) + dTMP + ADP <=> ATP + thymidine  (intracellular)
   Genes: GTNG_3325 or MetaCyc_GIXT_3418_MONOMER

38. UTP:RNA uridylyltransferase, EC 2.7.7.48, 2.7.7.52, 2.7.7.6
   diphosphate(3-) + A 3'-phosphopolynucleotide <=> UTP (3-) + A 3'-phosphopolynucleotide  (intracellular)
   Genes: GTNG_0098 or GTNG_0099 or GTNG_0131 or GTNG_1021 or GTNG_3335

39. polyribonucleotide:phosphate uridylyltransferase, EC 2.7.7.8
   UDP + A 3'-phosphopolynucleotide <=> A 3'-phosphopolynucleotide + phosphate  (intracellular)
   Genes: GTNG_1123

40. CTP:RNA cytidylyltransferase (DNA-directed), EC 2.7.7.48, 2.7.7.6
   A 3'-phosphopolynucleotide + CTP(3-) <=> diphosphate(3-) + A 3'-phosphopolynucleotide  (intracellular)
   Genes: GTNG_0098 or GTNG_0099 or GTNG_0131 or GTNG_1021 or GTNG_3335

41. polyribonucleotide:phosphate cytidylyltransferase, EC 2.7.7.8
   CDP + A 3'-phosphopolynucleotide <=> A 3'-phosphopolynucleotide + phosphate  (intracellular)
   Genes: GTNG_1123

42. Deoxycytidine triphosphate:DNA deoxynucleotidyltransferase (DNA-directed), EC 2.7.7.7
   diphosphate(3-) + DNA <=> dCTP(3-) + DNA  (intracellular)
   Genes: GTNG_0002 or GTNG_0016 or GTNG_0024 or GTNG_1112 or GTNG_2449 or GTNG_2654 or GTNG_2668

43. dCTP:uridine 5'-phosphotransferase, EC 2.7.1.48
   2 H(+) + dCDP + UMP(2-) <=> uridine + dCTP(3-)  (intracellular)
   Genes: GTNG_1303 or GTNG_2481

44. ATP:dCDP phosphotransferase, EC 2.7.4.6
   H(+) + ATP + dCDP <=> dCTP(3-) + ADP  (intracellular)
   Genes: GTNG_2143 or MetaCyc_GIXT_2222_MONOMER

45. dATP:uridine 5'-phosphotransferase, EC 2.7.1.48
   H(+) + dADP + UMP(2-) <=> dATP + uridine  (intracellular)
   Genes: GTNG_1303 or GTNG_2481

46. dGTP:uridine 5'-phosphotransferase, EC 2.7.1.48
   2 H(+) + dGDP + UMP(2-) <=> uridine + dGTP(3-)  (intracellular)
   Genes: GTNG_1303 or GTNG_2481

47. dTTP:uridine 5'-phosphotransferase, EC 2.7.1.48
   2 H(+) + dTDP + UMP(2-) <=> uridine + dTTP(3-)  (intracellular)
   Genes: GTNG_1303 or GTNG_2481

48. deoxythymidine triphosphate:DNA deoxynucleotidyltransferase (DNA-directed), EC 2.7.7.7
   diphosphate(3-) + DNA <=> dTTP(3-) + DNA  (intracellular)
   Genes: GTNG_0002 or GTNG_0016 or GTNG_0024 or GTNG_1112 or GTNG_2449 or GTNG_2654 or GTNG_2668

49. ATP:dTDP phosphotransferase, EC 2.7.4.6
   H(+) + dTDP + ATP <=> dTTP(3-) + ADP  (intracellular)
   Genes: GTNG_2143

50. Uridine triphosphate pyrophosphohydrolase, EC 3.1.3.31, 3.1.4.1, 3.6.1.19, 3.6.1.23, 3.6.1.8, 3.6.1.9
   H(+) + diphosphate(3-) + UMP(2-) <=> UTP (3-) + H2O  (intracellular)
   Genes: GTNG_2593

51. ATP:UDP phosphotransferase, EC 2.7.4.6
   H(+) + UDP + ATP <=> UTP (3-) + ADP  (intracellular)
   Genes: GTNG_2143 or MetaCyc_GIXT_2222_MONOMER

52. UTP:L-glutamine amido-ligase (ADP-forming), EC 6.3.4.2
   2 H(+) + CTP(3-) + ADP + L-glutamate + phosphate <=> UTP (3-) + H2O + ATP + L-glutamine zwitterion  (intracellular)
   Genes: GTNG_3334 or MetaCyc_GIXT_3427_MONOMER

53. hydrogen-carbonate:L-glutamine amido-ligase (ADP-forming, carbamate-phosphorylating), EC 6.3.5.5
   H2O + 2 ATP + L-glutamine zwitterion + bicarbonate <=> 2 H(+) + carbamoyl phosphate(2-) + 2 ADP + L-glutamate + phosphate  (intracellular)
   Genes: GTNG_0674 or GTNG_0675 or GTNG_1008 or GTNG_1009 or MetaCyc_GIXT_745_MONOMER or MetaCyc_GIXT_746_MONOMER or MetaCyc_GIXT_1080_MONOMER or MetaCyc_GIXT_1081_MONOMER

54. carbamoyl-phosphate:L-aspartate carbamoyltransferase, EC 2.1.3.2
   H(+) + N-carbamoyl-L-aspartate(2-) + phosphate <=> carbamoyl phosphate(2-) + L-aspartate(1-)  (intracellular)
   Genes: GTNG_1006 or MetaCyc_GIXT_1078_MONOMER

55. UTP phosphohydrolase, EC 3.1.3.31, 3.1.3.8, 3.6.1.15, 3.6.1.28, 3.6.1.3, 3.6.1.39, 3.6.1.5, 3.6.1.6, 3.6.1.9, 3.6.3.44, 3.6.4.1, 3.6.4.12, 3.6.4.13, 3.6.4.2, 3.6.4.8, 3.6.4.9
   H(+) + H(+) + UDP + phosphate <=> UTP (3-) + H2O  (intracellular)
   Genes: MetaCyc_GIXT_2670_MONOMER

56. UDP phosphohydrolase, EC 3.1.3.31, 3.6.1.15, 3.6.1.22, 3.6.1.42, 3.6.1.5, 3.6.1.6, 3.6.1.9, 3.6.4.9
   UDP + H2O <=> H(+) + UMP(2-) + phosphate  (intracellular)

57. (S)-dihydroorotate:fumarate oxidoreductase, EC 1.3.98.1
   orotate + succinate(2-) <=> (S)-dihydroorotate + fumarate(2-)  (intracellular)
   Genes: GTNG_1011 or MetaCyc_GIXT_1083_MONOMER

58. (S)-dihydroorotate amidohydrolase, EC 3.5.2.3
   H2O + (S)-dihydroorotate <=> H(+) + N-carbamoyl-L-aspartate(2-)  (intracellular)
   Genes: GTNG_1007 or MetaCyc_GIXT_1079_MONOMER

59. (S)-dihydroorotate:quinone oxidoreductase, EC 1.3.5.2
   orotate + a quinol <=> a quinone + (S)-dihydroorotate  (intracellular)
   Genes: GTNG_1011

60. (S)-dihydroorotate:NAD+ oxidoreductase, EC 1.3.1.14, 1.3.3.2, 1.3.99.11
   H(+) + NADH(2-) + orotate <=> (S)-dihydroorotate + NAD(+)  (intracellular)
   Genes: GTNG_1011

61. ATP:pseudouridine 5'-phosphotransferase, EC 2.7.1.83
   H(+) + pseudouridine 5'-phosphate(2-) + ADP <=> ATP + pseudouridine  (intracellular)
   Genes: GTNG_1231 or MetaCyc_GIXT_1300_MONOMER

62. 2'-Deoxyuridine 5'-diphosphate:oxidized-thioredoxin 2'-oxidoreductase, EC 1.17.4.1
   thioredoxin + UDP <=> thioredoxin disulfide + H2O + dUDP  (intracellular)
   Genes: GTNG_0795 or GTNG_0796 or MetaCyc_GIXT_867_MONOMER

63. NADPH:oxidized-thioredoxin oxidoreductase, EC 1.6.4.5, 1.8.1.9
   H(+) + thioredoxin disulfide + NADPH <=> thioredoxin + NADP(+)  (intracellular)
   Genes: GTNG_2170 or GTNG_2905 or GTNG_3017 or MetaCyc_GIXT_2248_MONOMER or MetaCyc_GIXT_3000_MONOMER or MetaCyc_GIXT_3067_MONOMER or MetaCyc_GIXT_3113_MONOMER

64. 2'-Deoxycytidine diphosphate:oxidized-thioredoxin 2'-oxidoreductase, EC 1.17.4.1
   thioredoxin + CDP <=> thioredoxin disulfide + H2O + dCDP  (intracellular)
   Genes: GTNG_0795 or GTNG_0796 or MetaCyc_GIXT_868_MONOMER

65. ATP:dCMP phosphotransferase, EC 2.7.4.14, 2.7.4.25, 2.7.4.-
   dCDP + ADP <=> dCMP(2-) + ATP  (intracellular)
   Genes: GTNG_2163 or MetaCyc_GIXT_2241_MONOMER

66. dCDP nucleotidohydrolase, EC 3.6.1.12, 3.6.1.15, 3.6.1.19, 3.6.1.6, 3.6.1.9
   H2O + dCDP <=> H(+) + dCMP(2-) + phosphate  (intracellular)
   Genes: GTNG_2163

67. ATP:CDP phosphotransferase, EC 2.7.4.3, 2.7.4.6
   H(+) + CDP + ATP <=> CTP(3-) + ADP  (intracellular)
   Genes: GTNG_2143 or MetaCyc_GIXT_2222_MONOMER

68. CTP phosphohydrolase, EC 3.1.3.2, 3.1.3.8, 3.1.4.16, 3.1.4.37, 3.6.1.15, 3.6.1.28, 3.6.1.3, 3.6.1.5, 3.6.1.6, 3.6.1.9, 3.6.3.44, 3.6.4.1, 3.6.4.12, 3.6.4.13, 3.6.4.2, 3.6.4.8, 3.6.4.9
   H2O + CTP(3-) <=> H(+) + CDP + phosphate  (intracellular)
   Genes: MetaCyc_GIXT_2670_MONOMER

69. ATP:CMP phosphotransferase, EC 2.7.4.14, 2.7.4.25, 2.7.4.3
   CDP + ADP <=> ATP + CMP  (intracellular)
   Genes: GTNG_2163 or MetaCyc_GIXT_2241_MONOMER

70. CDP phosphohydrolase, EC 3.1.3.2, 3.1.3.31, 3.1.4.16, 3.1.4.37, 3.6.1.15, 3.6.1.5, 3.6.1.6, 3.6.1.9, 3.6.4.9
   H2O + CDP <=> H(+) + CMP + phosphate  (intracellular)

Subsystem: Pyrimidine metabolism